Empty model structure (qLSLab/integrate): Glutamate metabolism
Organism: an organism or community that the file does not name
8 reactions and 8 genes.
The model file names no subsystems; reactions are grouped by the subsystem or pathway that their identifiers have in BiGG, VMH, KEGG or MetaCyc, so a group may be only a fragment of its pathway.

- GSSGm + Hm + NADPHm -> 2 GSHm + NADPm in the mitochondrium. mGSRnadph (EC 1.8.1.7), encoded by G_ENSG00000104687.
- AKGm + Hm + NADPHm + NH3m <-> glutamatem + H2Om + NADPm in the mitochondrium. GLUDnadph (EC 1.4.1.13, 1.4.1.3, 1.4.1.4), encoded by G_ENSG00000148672 or G_ENSG00000182890.
- glutamatem + H2Om + NADm -> AKGm + Hm + NADHm + NH3m in the mitochondrium. GLUDnadh (EC 1.4.1.2, 1.4.1.3, 1.4.1.4), encoded by G_ENSG00000148672 or G_ENSG00000182890.
- 2 ATPm + HCO3m + NH3m -> 2 ADPm + carbamoylphosphatem + 2 Hm + Pim in the mitochondrium. CPS1 (EC 6.3.4.16, 6.3.5.5), encoded by G_ENSG00000021826.
- glutaminem + H2Om -> glutamatem + NH3m in the mitochondrium. mGLS (EC 1.4.1.13, 1.4.7.1, 3.5.1.2), encoded by G_ENSG00000115419 or G_ENSG00000135423.
- glutaminec + H2Oc -> glutamatec + NH3c in the cytosol. cGLS (EC 1.4.1.13, 1.4.7.1, 3.5.1.2), encoded by G_ENSG00000115419.
- ATPc + glutamatec + NH3c -> ADPc + glutaminec + Hc + Pic in the cytosol. GS (EC 6.3.1.2), encoded by G_ENSG00000135821 or G_ENSG00000146166.
- glutamatec + Hc -> 4aminobutyratec + CO2c in the cytosol. Glutamate Decarboxylase (EC 4.1.1.15), no gene assigned.